Cardiolipin Biosynthesis CL(12:0/a-15:0/i-16:0/i-24:0) (SMP0192313)

Organism: Homo sapiens
Category: Metabolite Pathway / Metabolic

Summary:
Cardiolipin (CL) is an important component of the inner mitochondrial membrane where it constitutes about 20% of the total lipid composition. It is essential for the optimal function of numerous enzymes that are involved in mitochondrial energy metabolism (Wikipedia). Cardiolipin biosynthesis occurs mainly in the mitochondria, but there also exists an alternative synthesis route for CDP-diacylglycerol that takes place in the endoplasmic reticulum. This second route may supplement this pathway. All membrane-localized enzymes are coloured dark green in the image. First, dihydroxyacetone phosphate (or glycerone phosphate) from glycolysis is used by the cytosolic enzyme glycerol-3-phosphate dehydrogenase [NAD(+)] to synthesize sn-glycerol 3-phosphate. Second, the mitochondrial outer membrane enzyme glycerol-3-phosphate acyltransferase esterifies an acyl-group to the sn-1 position of sn-glycerol 3-phosphate to form 1-acyl-sn-glycerol 3-phosphate (lysophosphatidic acid or LPA). Third, the enzyme 1-acyl-sn-glycerol-3-phosphate acyltransferase converts LPA into phosphatidic acid (PA or 1,2-diacyl-sn-glycerol 3-phosphate) by esterifying an acyl-group to the sn-2 position of the glycerol backbone. PA is then transferred to the inner mitochondrial membrane to continue cardiolipin synthesis. Fourth, magnesium-dependent phosphatidate cytidylyltransferase catalyzes the conversion of PA into CDP-diacylglycerol. Fifth, CDP-diacylglycerol--glycerol-3-phosphate 3-phosphatidyltransferase synthesizes phosphatidylglycerophosphate (PGP). Sixth, phosphatidylglycerophosphatase and protein-tyrosine phosphatase dephosphorylates PGP to form phosphatidylglycerol (PG). Last, cardiolipin synthase catalyzes the synthesis of cardiolipin by transferring a phosphatidyl group from a second CDP-diacylglycerol to PG. It requires a divalent metal cation cofactor.

Reactions among these elements:
1. Dihydroxyacetone phosphate + NADH => Glycerol 3-phosphate + NAD; enzyme: Glycerol-3-phosphate dehydrogenase [NAD(+)], cytoplasmic (GPD1)
2. Lauroyl-CoA + Glycerol 3-phosphate => Coenzyme A + LysoPA(12:0/0:0); enzyme: Glycerol-3-phosphate acyltransferase (GPAM), glycerol-3-phosphate acyltransferase

Proteins:
Glycerol-3-phosphate dehydrogenase [NAD(+)], cytoplasmic (GPD1, P21695); 1-Acyl-sn-glycerol-3-phosphate acyltransferase epsilon (AGPAT5, Q9NUQ2); Phosphatidate cytidylyltransferase 2 (CDS2, O95674); CDP-diacylglycerol--glycerol-3-phosphate 3-phosphatidyltransferase, mitochondrial (PGS1, Q32NB8); Phosphatidylglycerophosphatase and protein-tyrosine phosphatase 1 (PTPMT1, Q8WUK0); Cardiolipin synthase (CRLS1, Q9UJA2); Glycerol-3-phosphate acyltransferase

Genes in the diagram:
GPAM

Metabolites:
Anteisopentadecanoyl-CoA; CDP-DG(i-16:0/i-24:0); Coenzyme A; Cytidine monophosphate; Cytidine triphosphate; Dihydroxyacetone phosphate; Glycerol 3-phosphate; Hydrogen Ion; Lauroyl-CoA; LysoPA(12:0/0:0); NAD; NADH; PG(16:0/16:0); Phosphate; Pyrophosphate; Water

References:
PMID 16678169, PMID 21173190, PMID 22409430, PMID 18238778, PMID 24549054, PMID 7772607, PMID 14702039, PMID 17974005